One subsystem of Path2Models BMID000000140226, a genome-scale metabolic model of Streptococcus sanguinis (strain SK36): 2 reactions and 1 gene.
The model assigns no subsystems; reactions are grouped by the KEGG pathway of their KEGG reaction, so a group may be only a fragment of its pathway. Arrows are two-way because the pipeline did not curate directions.

- H(+) + UDP + beta-D-GalNAc-(1->4)-[alpha-Neu5Ac-(2->3)]-beta-D-Gal-(1->4)-beta-D-Glc-(1<->1')-Cer ⇌ UDP-N-acetyl-alpha-D-galactosamine + alpha-N-acetylneuraminyl-(2->3)-alpha-D-galactosyl-(1->4)-beta-D-glucosyl-(1<->1)-ceramide in the intracellular. (N-Acetylneuraminyl)-galactosylglucosylceramide N-acetylgalactosaminyltransferase (EC 2.4.1.165, 2.4.1.92), encoded by SSA_1144.
- H2O + beta-D-GalNAc-(1->4)-[alpha-Neu5Ac-(2->3)]-beta-D-Gal-(1->4)-beta-D-Glc-(1<->1')-Cer ⇌ N-acetyl-D-galactosamine + alpha-N-acetylneuraminyl-(2->3)-alpha-D-galactosyl-(1->4)-beta-D-glucosyl-(1<->1)-ceramide in the intracellular. N-Acetyl-D-galactosaminyl-(N-acetylneuraminyl)-D-galactosyl-D- glucosylceramide N-acetylhexosaminohydrolase (EC 3.2.1.52), encoded by SSA_1144.

Subsystem: Glycosphingolipid biosynthesis - ganglio series